SRR9219813.asm1 (Gibbons-Lab/2021_microbiome_course_data): PEP-dependent transporter
Organism: an organism or community that the file does not name
5 reactions and 17 genes.
The model file names no subsystems; reactions are grouped by the subsystem or pathway that their identifiers have in BiGG, VMH, KEGG or MetaCyc, so a group may be only a fragment of its pathway.

1. CELLBpts_2
   Cellobiose [extracellular space] + 2 H+ [cytosol] + Phosphoenolpyruvate [cytosol] -> Cellobiose 6 phosphate C12H21O14P [cytosol] + Pyruvate [cytosol]
   Genes: k141_2_70 or (k141_1_213 and k141_2_70) or (k141_2_35 and k141_49_67) or (k141_9_19 and k141_9_20) or (k141_2_34 and k141_2_36 and k141_47_21)

2. DACHpts
   Diacetylchitobiose [extracellular space] + Phosphoenolpyruvate [cytosol] -> Diacetylchitobiose-6-phosphate [cytosol] + Pyruvate [cytosol]
   Genes: k141_1_214 and k141_2_70

3. GLCADpts
   Alpha D-glucose [extracellular space] + Phosphoenolpyruvate [cytosol] -> Alpha-D-glucose 6 phosphate [cytosol] + Pyruvate [cytosol]
   Genes: k141_21_76 and k141_24_29

4. D-sorbitol transport via PEP:Pyr PTS (SBTpts)
   Phosphoenolpyruvate [cytosol] + D-Sorbitol [extracellular space] -> Pyruvate [cytosol] + D-Sorbitol 6-phosphate [cytosol]
   Genes: k141_32_15 or k141_32_16 or (k141_61_18 and k141_61_19)

5. TGTpts
   Phosphoenolpyruvate [cytosol] + Tagatose [extracellular space] -> Pyruvate [cytosol] + D-Tagatose 6-phosphate [cytosol]
   Genes: k141_13_130

Genes: k141_2_70, k141_1_213, k141_2_35, k141_49_67, k141_9_19, k141_9_20, k141_2_34, k141_2_36, k141_47_21, k141_1_214, k141_21_76, k141_24_29, k141_32_15, k141_32_16, k141_61_18, k141_61_19, k141_13_130